One subsystem of BbigeminaBOND (maureencarey/paradigm), a genome-scale metabolic model of an organism or community that the file does not name: 3 reactions and 4 genes.
The model file names no subsystems; reactions are grouped by the subsystem or pathway that their identifiers have in BiGG, VMH, KEGG or MetaCyc, so a group may be only a fragment of its pathway.

- L-Malate + Menaquinone 6 -> Menaquinol 6 + Oxaloacetate in the cytosol. MDH4 (EC 1.1.99.16), encoded by BBBOND_0301940-t26_1-p1. MetaNetX MNXR101442.
- Dihydrolipoamide + NAD+ -> H+ + Lipoamide + NADH in the cytosol. Pyruvate dehydrogenase (dihydrolipoamide dehydrogenase) reversible (EC 1.8.1.4), encoded by BBBOND_0305740-t26_1-p1 or BBBOND_0401000-t26_1-p1. Rhea 33059, 33061; KEGG R01698; MetaNetX MNXR100066.
- 2-Oxoglutarate + H+ + Lipoamide -> CO2 + S Succinyldihydrolipoamide in the cytosol. Oxoglutarate dehydrogenase (lipoamide) (EC 1.2.4.2), encoded by BBBOND_0206910-t26_1-p1. MetaNetX MNXR95657.

Subsystem: TCA cycle